Fatty acid activation in an organism or community that the file does not name
Subsystem of NT5042 (franciscozorrilla/melanie_screen_GEMs), a genome-scale metabolic model of an organism or community that the file does not name. It holds 3 reactions and 1 gene.
The model file names no subsystems; reactions are grouped by the subsystem or pathway that their identifiers have in BiGG, VMH, KEGG or MetaCyc, so a group may be only a fragment of its pathway.

1. Fatty acid  CoA ligase  hexadecanoate (FACOAL160), EC 6.2.1.3
   ATP + CoA + Hexadecanoate (n-C16:0) -> AMP + Palmitoyl-CoA (n-C16:0CoA) + Diphosphate  (cytosol)
   Genes: NC_014334_2_2208

2. Fatty acid  CoA ligase  hexadecenoate (FACOAL161)
   ATP + CoA + Hexadecenoate (n-C16:1) -> AMP + Hexadecenoyl-CoA (n-C16:1CoA) + Diphosphate  (cytosol)
   Genes: NC_014334_2_2208

3. Fatty acid  CoA ligase  octadecenoate (FACOAL181)
   ATP + CoA + Octadecenoate (n-C18:1) -> AMP + Octadecenoyl-CoA (n-C18:1CoA) + Diphosphate  (cytosol)
   Genes: NC_014334_2_2208